AGORA2 Streptococcus pyogenes MGAS315: Valine, leucine, and isoleucine metabolism
Organism: Streptococcus pyogenes MGAS315
7 reactions and 7 genes.

1. Isoleucine Transaminase (ILETA), EC 2.6.1.42
   2-Oxoglutarate + L-isoleucine ⇌ 3-methyl-2-oxopentanoate + L-glutamate  (cytosol)
   Genes: SPYM3_RS03460
   Rhea 24804; KEGG R02199; MetaNetX MNXR96228

2. 2-oxoisovalerate dehydrogenase (acylating; 3-methyl-2-oxopentanoate) (OIVD3), EC 1.2.1.25
   3-methyl-2-oxopentanoate + CoA + NAD+ → 2-methylbutanoyl-CoA(4-) + CO2 + NADH  (cytosol)
   MetaNetX MNXR79602

3. Leucine Transaminase (LEUTA), EC 2.6.1.42, 2.6.1.6, 2.6.1.67
   2-Oxoglutarate + L-leucine ⇌ 4-methyl-2-oxopentanoate + L-glutamate  (cytosol)
   Genes: SPYM3_RS03460
   Rhea 18324; KEGG R01090; MetaNetX MNXR96229

4. 2-oxoisovalerate dehydrogenase (acylating; 4-methyl-2-oxopentaoate) (OIVD1r), EC 1.2.1.25
   4-methyl-2-oxopentanoate + CoA + NAD+ ⇌ CO2 + Isovaleryl-CoA + NADH  (cytosol)
   MetaNetX MNXR3955

5. Valine Transaminase (VALTA), EC 2.6.1.42, 2.6.1.6
   2-Oxoglutarate + L-valine ⇌ 3-methyl-2-oxobutanoate + L-glutamate  (cytosol)
   Genes: SPYM3_RS03460
   KEGG R01214; MetaNetX MNXR96230

6. 2-Methylacetyl-CoA thiolase (MACCOAT), EC 2.3.1.16
   2-methylacetoacetyl-CoA(4-) + CoA → Acetyl-CoA + Propanoyl-CoA  (cytosol)
   Genes: SPYM3_RS00800 or SPYM3_RS07215 or SPYM3_RS02165
   MetaNetX MNXR342

7. 3-oxoacid CoA-transferase (Succinyl-CoA: acetoacetate) (OCOAT1r), EC 2.8.3.5
   Acetoacetate + Succinyl-CoA ⇌ Acetoacetyl-CoA + Succinate  (cytosol)
   Genes: SPYM3_RS00805 and (SPYM3_RS07225 or SPYM3_RS00810)
   MetaNetX MNXR3946